One subsystem of AGORA2 Streptococcus mutans TCI 228, a genome-scale metabolic model of Streptococcus mutans TCI 228, version 2.01: 14 reactions and 16 genes.

1. dCMP deaminase irreversible
   dCMP + Water + proton => dUMP + Ammonium  (cytosol)
   Genes: KAG_RS0108045

2. 5-Nucleotidase (dUMP), EC 3.1.3.5, 3.1.3.89
   dUMP + Water => Deoxyuridine + hydrogenphosphate  (cytosol)
   Genes: KAG_RS0105305 or WP_032507463.1 or WP_019318861.1

3. dCTP aminohydrolase (dUMP-forming)
   dCTP + 2 Water => dUMP + Ammonium + Diphosphate  (cytosol)
   Genes: WP_002262221.1 or KAG_RS0104935

4. DUTP Diphosphatase, EC 3.6.1.-, 3.6.1.23, 3.6.1.9
   dUTP + Water => dUMP + proton + Diphosphate  (cytosol)
   Genes: (KAG_RS0101345 or WP_002270350.1) or (KAG_RS0100990 or WP_002270787.1)

5. 5-Nucleotidase (UMP), EC 3.1.3.5
   Water + UMP => hydrogenphosphate + Uridine  (cytosol)
   Genes: WP_019318861.1 or KAG_RS0105305 or WP_032507463.1

6. Pyrimidine-Nucleoside Phosphorylase (Uracil), EC 2.4.2.2, 2.4.2.3
   hydrogenphosphate + Uridine <=> alpha-D-Ribose 1-phosphate + uracil  (cytosol)
   Genes: (WP_002273915.1 or KAG_RS0104945) or KAG_RS0109260

7. pyrimidine nucleoside phosphorylase cytosine, EC 2.4.2.2
   cytosine + alpha-D-Ribose 1-phosphate <=> Cytidine + hydrogenphosphate  (cytosol)
   Genes: WP_002273915.1 or KAG_RS0104945

8. Cytidine Deaminase, EC 3.5.4.5
   Cytidine + Water + proton => Ammonium + Uridine  (cytosol)
   Genes: (KAG_RS0104935 or WP_002262221.1) or KAG_RS0102495

9. 5-Nucleotidase (dCMP), EC 3.1.3.5, 3.1.3.89
   dCMP + Water => Deoxycytidine + hydrogenphosphate  (cytosol)
   Genes: WP_019318861.1 or KAG_RS0105305 or WP_032507463.1

10. Deoxycytidine Deaminase, EC 3.5.4.5
   Deoxycytidine + Water + proton => Deoxyuridine + Ammonium  (cytosol)
   Genes: (KAG_RS0104935 or WP_002262221.1) or KAG_RS0102495

11. 5-Nucleotidase (CMP), EC 3.1.3.5, 3.1.3.91
   CMP + Water => Cytidine + hydrogenphosphate  (cytosol)
   Genes: WP_019318861.1 or KAG_RS0105305 or WP_032507463.1

12. 5-Nucleotidase (dTMP), EC 3.1.3.35, 3.1.3.5, 3.1.3.89
   dTMP + Water => hydrogenphosphate + Thymidine  (cytosol)
   Genes: WP_019318861.1 or KAG_RS0105305 or WP_032507463.1

13. 5, 6-Dihydrouracil:NAD+ Oxidoreductase, EC 1.3.1.1
   5,6-dihydrouracil + Nicotinamide adenine dinucleotide => proton + Nicotinamide adenine dinucleotide - reduced + uracil  (cytosol)
   Genes: WP_002269321.1 or KAG_RS0103400

14. 5, 6-Dihydrothymine:NAD+ Oxidoreductase, EC 1.3.1.1
   proton + Nicotinamide adenine dinucleotide - reduced + Thymine => 5,6-dihydrothymine + Nicotinamide adenine dinucleotide  (cytosol)
   Genes: KAG_RS0103400 or WP_002269321.1

Genes: KAG_RS0104935, WP_002262221.1, KAG_RS0102495, KAG_RS0108045, KAG_RS0101345, WP_002270350.1, KAG_RS0100990, WP_002270787.1, KAG_RS0105305, WP_032507463.1, WP_019318861.1, WP_002273915.1, KAG_RS0104945, KAG_RS0109260, WP_002269321.1, KAG_RS0103400

Subsystem: Pyrimidine catabolism